SRR9206217.asm1 (Gibbons-Lab/2021_microbiome_course_data): Cysteine Metabolism
Organism: an organism or community that the file does not name
14 reactions and 15 genes.
The model file names no subsystems; reactions are grouped by the subsystem or pathway that their identifiers have in BiGG, VMH, KEGG or MetaCyc, so a group may be only a fragment of its pathway.

reaction | equation | compartment | EC | gene rule | PMID
3SALATAi: 3-sulfino-alanine transaminase (irreversible) | 3-Sulfino-L-alanine + 2-Oxoglutarate + H+ <-> 3-Sulfinopyruvate + L-Glutamate | cytosol | 2.6.1.1 | k141_14_66 or k141_45_8 | -
AMPTASECG: Alanyl aminopeptidase (cys-gly) | Cys Gly + H2O -> L-Cysteine + Glycine | cytosol | 3.4.11.1, 3.4.11.2, 3.4.11.23, 3.4.13.-, 3.4.13.18 | k141_143_23 or k141_143_35 or k141_68_10 or k141_89_169 | -
CYSDS: Cysteine Desulfhydrase | L-Cysteine + H2O -> Hydrogen sulfide + Ammonium + Pyruvate | cytosol | 4.4.1.1, 4.4.1.28, 4.4.1.8 | k141_15_54 or k141_43_98 or k141_45_8 or k141_77_18 | -
CYSS: Cysteine synthase | O-Acetyl-L-serine + Hydrogen sulfide -> Acetate + L-Cysteine + H+ | cytosol | 2.5.1.47, 2.5.1.65 | k141_15_54 or k141_43_38 | -
CYSTA: Cysteine transaminase | 2-Oxoglutarate + L-Cysteine -> L-Glutamate + Mercaptopyruvate | cytosol | 2.6.1.1, 2.6.1.3 | k141_14_66 or k141_45_8 | -
CYSS_2: Cysteine synthase | O-Acetyl-L-serine + Hydrogen sulfide -> Acetate + L-Cysteine + H+ | cytosol | 2.5.1.47, 2.5.1.65 | k141_43_38 | -
ASPA2 | 3-Sulfino-L-alanine + 2-Oxoglutarate + H+ -> 3-Sulfinopyruvate + L-Glutamate | cytosol | - | - | -
PAPSR: Phosphoadenylyl-sulfate reductase (thioredoxin) | 3'-Phosphoadenylyl sulfate + Reduced thioredoxin -> 2 H+ + Adenosine 3',5'-bisphosphate + Sulfite + Oxidized thioredoxin | cytosol | 1.8.4.8 | k141_104_52 or k141_56_21 or k141_73_6 | -
BPNT: 3',5'-bisphosphate nucleotidase | H2O + Adenosine 3',5'-bisphosphate -> AMP + Phosphate | cytosol | 3.1.3.7, 3.1.3.97 | k141_127_6 | -
SULR: Sulfite reductase (NADPH2) | 5 H+ + 3 NADPH + Sulfite -> 3 H2O + Hydrogen sulfide + 3 NADP+ | cytosol | 1.8.1.2 | k141_122_1 | -
SERAT: Serine O-acetyltransferase | Acetyl-CoA + L-Serine <-> O-Acetyl-L-serine + CoA | cytosol | 2.3.1.30 | - | -
AHSERL4: Cysteine synthase  Thiosulfate | O-Acetyl-L-serine + Reduced thioredoxin + Thiosulfate -> Acetate + L-Cysteine + H+ + Sulfite + Oxidized thioredoxin | cytosol | 2.5.1.47, 2.5.1.49, 4.2.99.8 | k141_15_54 or k141_43_38 | -
SLCYSS: O-acetyl-L-serine sulfhydrylase | O-Acetyl-L-serine + Thiosulfate -> Acetate + S-Sulfo-L-cysteine | cytosol | 2.5.1.47 | k141_43_38 | -
SCYSSL: S-sulfo-L-cysteine sulfite lyase | 2 Reduced glutathione + S-Sulfo-L-cysteine -> L-Cysteine + Oxidized glutathione + H+ + Sulfite | cytosol | - | - | -

Genes: k141_14_66, k141_45_8, k141_15_54, k141_43_38, k141_143_23, k141_143_35, k141_68_10, k141_89_169, k141_127_6, k141_43_98, k141_77_18, k141_104_52, k141_56_21, k141_73_6, k141_122_1